One subsystem of Mycoplasmatales_NWS_MAG_00008_testmultiplegenomes (TheMEMOLab/SalmonMicrobialGenomeAtlas_SMGA), a genome-scale metabolic model of an organism or community that the file does not name: 6 reactions and 1 gene.

1. acyl-carrier protein synthase, EC 2.7.8.7
   apoprotein + CoA → acyl carrier protein + H+ + adenosine 3,5-bismonophosphate(4-)  (cytosol)
   Genes: Mycoplasmatales_NWS_MAG_00008__testmultiplegenomes.RAST.CDS.794

2. Pantothenate Kinase, EC 2.7.1.33
   ATP + (R)-Pantothenate → D-4-Phosphopantothenate + ADP + H+  (cytosol)

3. Phosphopantothenate-Cysteine Ligase, EC 6.3.2, 6.3.2.5
   D-4-Phosphopantothenate + ATP + L-cysteine → N-((R)-4-Phosphopantothenoyl)-L-cysteine + AMP + H+ + Diphosphate  (cytosol)

4. Phosphopantothenoylcysteine Decarboxylase, EC 4.1.1.36
   N-((R)-4-Phosphopantothenoyl)-L-cysteine + H+ → CO2 + Pantetheine 4-phosphate  (cytosol)

5. Phosphopantetheine Adenylyltransferase (Ec 2.7.7.3)
   ATP + H+ + Pantetheine 4-phosphate → Dephospho-CoA + Diphosphate  (cytosol)

6. Dephospho Coenzyme A Kinase, EC 2.7.1.24
   ATP + Dephospho-CoA → ADP + CoA + H+  (cytosol)

Subsystem: CoA synthesis